Pentose phosphate pathway in Mycoplasma genitalium M2288
Subsystem of Path2Models BMID000000142076, a genome-scale metabolic model of Mycoplasma genitalium M2288. It holds 12 reactions and 8 genes.
The model assigns no subsystems; reactions are grouped by the KEGG pathway of their KEGG reaction, so a group may be only a fragment of its pathway. Arrows are two-way because the pipeline did not curate directions.

1. D-fructose-1,6-bisphosphate D-glyceraldehyde-3-phosphate-lyase (glycerone-phosphate-forming), EC 4.1.2.13
   D-fructofuranose 1,6-bisphosphate(4-) <=> D-glyceraldehyde 3-phosphate + glycerone phosphate  (intracellular)
   Genes: CM5_00105

2. 2-deoxy-D-ribose-5-phosphate acetaldehyde-lyase (D-glyceraldehyde-3-phosphate-forming), EC 4.1.2.4
   D-glyceraldehyde 3-phosphate + acetaldehyde <=> 2-deoxy-D-ribofuranose 5-phosphate(2-)  (intracellular)
   Genes: CM5_00260

3. Sedoheptulose-7-phosphate:D-glyceraldehyde-3-phosphate glycolaldehyde transferase, EC 2.2.1.1
   sedoheptulose 7-phosphate(2-) + D-glyceraldehyde 3-phosphate <=> D-xylulose 5-phosphate(2-) + D-ribose 5-phosphate  (intracellular)
   Genes: CM5_00360

4. ATP:D-ribose-5-phosphate diphosphotransferase, EC 2.7.6.1
   H(+) + AMP + 5-phosphoribosyl diphosphate <=> ATP + D-ribose 5-phosphate  (intracellular)
   Genes: CM5_00315

5. D-ribose-5-phosphate aldose-ketose-isomerase, EC 5.3.1.20, 5.3.1.6
   D-ribulose 5-phosphate(2-) <=> D-ribose 5-phosphate  (intracellular)
   Genes: CM5_02340

6. D-Ribulose-5-phosphate 3-epimerase, EC 5.1.3.1
   D-xylulose 5-phosphate(2-) <=> D-ribulose 5-phosphate(2-)  (intracellular)
   Genes: CM5_00625

7. D-Fructose 6-phosphate:D-glyceraldehyde-3-phosphate glycolaldehyde transferase, EC 2.2.1.1
   D-xylulose 5-phosphate(2-) + D-erythrose 4-phosphate(2-) <=> D-glyceraldehyde 3-phosphate + beta-D-fructofuranose 6-phosphate(2-)  (intracellular)
   Genes: CM5_00360

8. ATP:D-fructose-6-phosphate 1-phosphotransferase, EC 2.7.1.11
   H(+) + D-fructofuranose 1,6-bisphosphate(4-) + ADP <=> ATP + beta-D-fructofuranose 6-phosphate(2-)  (intracellular)
   Genes: CM5_01255

9. alpha-D-Glucose 6-phosphate ketol-isomerase, EC 5.3.1.9
   beta-D-fructofuranose 6-phosphate(2-) <=> alpha-D-glucose 6-phosphate(2-)  (intracellular)
   Genes: CM5_00620

10. alpha-D-Glucose 6-phosphate ketol-isomerase, EC 5.1.3.15, 5.3.1.9
   alpha-D-glucose 6-phosphate(2-) <=> beta-D-glucose 6-phosphate(2-)  (intracellular)
   Genes: CM5_00620

11. D-Fructose-1,6-bisphosphate 1-phosphohydrolase, EC 3.1.3.11
   H2O + D-fructofuranose 1,6-bisphosphate(4-) <=> beta-D-fructofuranose 6-phosphate(2-) + phosphate  (intracellular)
   Genes: CM5_01255

12. ADP:D-fructose-6-phosphate 1-phosphotransferase, EC 2.7.1.146
   H(+) + AMP + D-fructofuranose 1,6-bisphosphate(4-) <=> ADP + beta-D-fructofuranose 6-phosphate(2-)  (intracellular)
   Genes: CM5_01255

Genes: CM5_00105, CM5_01255, CM5_00620, CM5_00260, CM5_00315, CM5_00360, CM5_02340, CM5_00625